A KEGG organism pathway
Organism: Listeria monocytogenes ATCC 19117 (serotype 4d) (Prokaryotes > Bacteria > Bacilli > Listeria)
Genes are placed on KEGG's reference pathway by orthology. The organism may not use every step.

Reaction sequence 1:
Step 1: L-Valine <=> 3-Methyl-2-oxobutanoic acid. L-Valine + 2-Oxoglutarate <=> 3-Methyl-2-oxobutanoic acid + L-Glutamate (R01214, EC 2.6.1.42). Catalysed by branched-chain amino acid aminotransferase: ilvE (LMOATCC19117_1000).
Step 2: 3-Methyl-2-oxobutanoic acid => 2-Dehydropantoate. 5,10-Methylenetetrahydrofolate + 3-Methyl-2-oxobutanoic acid + H2O <=> Tetrahydrofolate + 2-Dehydropantoate (R01226, EC 2.1.2.11). Catalysed by 3-methyl-2-oxobutanoate hydroxymethyltransferase: panB (LMOATCC19117_1920).
Step 3: 2-Dehydropantoate <=> (R)-Pantoate. (R)-Pantoate + NADP+ <=> 2-Dehydropantoate + NADPH + H+ (R02472, EC 1.1.1.169). Catalysed by 2-dehydropantoate 2-reductase: panE (LMOATCC19117_2065).
Step 4: New starting compound: L-Aspartate => beta-Alanine. L-Aspartate <=> beta-Alanine + CO2 (R00489, EC 4.1.1.11). Catalysed by aspartate 1-decarboxylase: panD (LMOATCC19117_1918).
Step 5: (R)-Pantoate + beta-Alanine => Pantothenate. ATP + (R)-Pantoate + beta-Alanine <=> AMP + Diphosphate + Pantothenate (R02473, EC 6.3.2.1). Catalysed by pantoate--beta-alanine ligase: panC (LMOATCC19117_1919).

Reaction sequence 2:
Step 1: Pantothenate => D-4'-Phosphopantothenate. ATP + Pantothenate <=> ADP + D-4'-Phosphopantothenate (R03018, EC 2.7.1.33). Catalysed by type I pantothenate kinase: coaA (LMOATCC19117_0945); type III pantothenate kinase: LMOATCC19117_0228.
Step 2: D-4'-Phosphopantothenate => (R)-4'-Phosphopantothenoyl-L-cysteine. CTP + D-4'-Phosphopantothenate + L-Cysteine <=> CMP + Diphosphate + (R)-4'-Phosphopantothenoyl-L-cysteine (R04231, EC 6.3.2.5). Catalysed by phosphopantothenoylcysteine decarboxylase / phosphopantothenate---cysteine ligase: coaBC (LMOATCC19117_1842).
Step 3: (R)-4'-Phosphopantothenoyl-L-cysteine => Pantetheine 4'-phosphate. (R)-4'-Phosphopantothenoyl-L-cysteine <=> Pantetheine 4'-phosphate + CO2 (R03269, EC 4.1.1.36). Catalysed by phosphopantothenoylcysteine decarboxylase / phosphopantothenate---cysteine ligase: coaBC.
Step 4: Pantetheine 4'-phosphate <=> Dephospho-CoA. ATP + Pantetheine 4'-phosphate <=> Diphosphate + Dephospho-CoA (R03035, EC 2.7.7.3). Catalysed by pantetheine-phosphate adenylyltransferase: coaD (LMOATCC19117_2072).
Step 5: Dephospho-CoA => CoA. ATP + Dephospho-CoA <=> ADP + CoA (R00130, EC 2.7.1.24). Catalysed by dephospho-CoA kinase: coaE (LMOATCC19117_1574).

Further reactions:
- CoA + Apo-[acyl-carrier protein] => Acyl-carrier protein + Adenosine 3',5'-bisphosphate. CoA + Apo-[acyl-carrier protein] <=> Adenosine 3',5'-bisphosphate + Acyl-carrier protein (R01625, EC 2.7.8.7). Catalysed by holo-[acyl-carrier protein] synthase: acpS (LMOATCC19117_0904).
- Pyruvate => (S)-2-Acetolactate. (S)-2-Acetolactate + CO2 <=> 2 Pyruvate (R00226, EC 2.2.1.6). Catalysed by acetolactate synthase I/II/III large subunit: ilvB (LMOATCC19117_1996), alsS (LMOATCC19117_2018); acetolactate synthase I/III small subunit: ilvN (LMOATCC19117_1997).
- (S)-2-Acetolactate => (R)-2,3-Dihydroxy-3-methylbutanoate. (R)-2,3-Dihydroxy-3-methylbutanoate + NADP+ <=> (S)-2-Acetolactate + NADPH + H+ (R04439, EC 1.1.1.86). Catalysed by ketol-acid reductoisomerase: ilvC (LMOATCC19117_1998).
- (R)-2,3-Dihydroxy-3-methylbutanoate => 3-Methyl-2-oxobutanoic acid. (R)-2,3-Dihydroxy-3-methylbutanoate <=> 3-Methyl-2-oxobutanoic acid + H2O (R04441, EC 4.2.1.9). Catalysed by dihydroxy-acid dehydratase: ilvD (LMOATCC19117_1995).
- 3-Ureidopropionate => beta-Alanine. 3-Ureidopropionate + H2O <=> beta-Alanine + CO2 + Ammonia (R00905, EC 3.5.1.6). Catalysed by beta-ureidopropionase / N-carbamoyl-L-amino-acid hydrolase: argE (LMOATCC19117_0567).
- Pantetheine => Pantetheine 4'-phosphate. ATP + Pantetheine <=> ADP + Pantetheine 4'-phosphate (R02971, EC 2.7.1.33). Catalysed by type I pantothenate kinase: coaA; type III pantothenate kinase: LMOATCC19117_0228.
- N-((R)-Pantothenoyl)-L-cysteine => (R)-4'-Phosphopantothenoyl-L-cysteine. ATP + N-((R)-Pantothenoyl)-L-cysteine <=> ADP + (R)-4'-Phosphopantothenoyl-L-cysteine (R04391, EC 2.7.1.33). Catalysed by type I pantothenate kinase: coaA; type III pantothenate kinase: LMOATCC19117_0228.

This pathway is Pantothenate and CoA biosynthesis - Listeria monocytogenes ATCC 19117 (serotype 4d).
KEGG pathway lmoa00770
Class: Metabolism > Metabolism of cofactors and vitamins

Modules complete in this genome:
- Valine/isoleucine biosynthesis, pyruvate => valine / 2-oxobutanoate => isoleucine (M00019)
- Pantothenate biosynthesis, valine/L-aspartate => pantothenate (M00119)
- Coenzyme A biosynthesis, pantothenate => CoA (M00120)
